One subsystem of SRR9205804.asm1 (Gibbons-Lab/2021_microbiome_course_data), a genome-scale metabolic model of an organism or community that the file does not name: 50 reactions and 35 genes.
The model file names no subsystems; reactions are grouped by the subsystem or pathway that their identifiers have in BiGG, VMH, KEGG or MetaCyc, so a group may be only a fragment of its pathway.

1. Calcium / sodium antiporter (1:1)
   Calcium [cytosol] + Sodium [periplasm] <=> Calcium [periplasm] + Sodium [cytosol]
   Genes: k141_7_46

2. Iron (II) transport via ABC system (periplasm)
   ATP [cytosol] + Fe2+ [periplasm] + H2O [cytosol] => ADP [cytosol] + Fe2+ [cytosol] + H+ [cytosol] + Phosphate [cytosol]
   Genes: k141_35_44 or (k141_46_76 and k141_84_143)

3. Ferroxidase, EC 1.16.3.1
   4 Fe2+ + 4 H+ + O2 => 4 Iron (Fe3+) + 2 H2O  (cytosol)
   Genes: k141_38_119

4. Iron (II) transport in via proton symport (periplasm)
   Fe2+ [periplasm] + H+ [periplasm] => Fe2+ [cytosol] + H+ [cytosol]
   Genes: k141_48_90

5. Iron (+2) transport in via permease (no H+)
   Fe2+ [periplasm] => Fe2+ [cytosol]
   Genes: k141_7_45

6. Iron transport from ferric-dicitrate via ABC system (periplasm)
   ATP [cytosol] + Fe(III)dicitrate [periplasm] + H2O [cytosol] => ADP [cytosol] + 2 Citrate [cytosol] + Iron (Fe3+) [cytosol] + H+ [cytosol] + Phosphate [cytosol]
   Genes: k141_44_5 or (k141_46_75 and k141_46_76)

7. Fe-enterobactin transport via ABC system (periplasm), EC 3.6.3.34
   ATP [cytosol] + Fe-enterobactin [periplasm] + H2O [cytosol] => ADP [cytosol] + Fe-enterobactin [cytosol] + H+ [cytosol] + Phosphate [cytosol]
   Genes: k141_46_75 and k141_46_76

8. Fe-enterobactin reduction (Fe(III)-unloading)
   2 Fe-enterobactin + Reduced FMN => 2 Enterochelin + 2 Fe2+ + FMN C17H19N4O9P + 2 H+  (cytosol)

9. Enterochelin transport (secretion periplasm)
   Enterochelin [periplasm] + H+ [periplasm] => Enterochelin [extracellular space] + H+ [cytosol]

10. Ferroxidase, EC 1.16.3.1
   4 Fe2+ + 4 H+ + O2 => 4 Iron (Fe3+) + 2 H2O  (periplasm)

11. Iron (III) transport via ABC system (periplasm to cytoplasm), EC 3.6.3.30
   ATP [cytosol] + Iron (Fe3+) [periplasm] + H2O [cytosol] => ADP [cytosol] + Iron (Fe3+) [cytosol] + H+ [cytosol] + Phosphate [cytosol]
   Genes: k141_84_46 or (k141_44_5 and k141_84_46)

12. Mercury (Hg+2) ABC transporter (periplasm)
   ATP [cytosol] + H2O [cytosol] + Mercury charged 2 [cytosol] => ADP [cytosol] + H+ [cytosol] + Mercury charged 2 [periplasm] + Phosphate [cytosol]
   Genes: k141_33_52 or k141_38_93

13. Magnesium (+2) transport in via diffusion
   Magnesium [periplasm] => Magnesium [cytosol]
   Genes: k141_32_105

14. Magnesium (Mg+2) ABC transporter (ubtake, periplasm), EC 3.6.3.2
   ATP [cytosol] + H2O [cytosol] + Magnesium [periplasm] => ADP [cytosol] + H+ [cytosol] + Magnesium [cytosol] + Phosphate [cytosol]
   Genes: k141_15_86 or k141_7_202

15. Nitrious oxide transport (diffusion)
   Nitrous oxide [periplasm] <=> Nitrous oxide [cytosol]
   Genes: none (spontaneous)

16. Sodium proton antiporter (H:NA is 2) (periplasm)
   2 H+ [periplasm] + Sodium [cytosol] => 2 H+ [cytosol] + Sodium [periplasm]
   Genes: k141_7_168

17. Sodium transport out via proton antiport (cytoplasm to periplasm)
   H+ [periplasm] + Sodium [cytosol] => H+ [cytosol] + Sodium [periplasm]
   Genes: k141_48_42 or k141_7_131

18. Ammonia reversible transport (periplasm)
   Ammonium [periplasm] <=> Ammonium [cytosol]
   Genes: none (spontaneous)

19. O2 transport via diffusion (periplasm)
   O2 [periplasm] <=> O2 [cytosol]
   Genes: none (spontaneous)

20. Salmochelin S4 Fe III transport via ABC system periplasm
   ATP [cytosol] + H2O [cytosol] + Salmochelin-S4-Fe-III [periplasm] => ADP [cytosol] + H+ [cytosol] + Phosphate [cytosol] + Salmochelin-S4-Fe-III [cytosol]
   Genes: k141_46_75 and k141_46_76

21. Salmochelin S4 Fe III reduction Fe III unloading
   Reduced FMN + 2 Salmochelin-S4-Fe-III => 2 Fe2+ + FMN C17H19N4O9P + 4 H+ + 2 Salmochelin-S4  (cytosol)

22. Salmochelin S4 transport secretion periplasm
   H+ [periplasm] + Salmochelin-S4 [periplasm] => H+ [cytosol] + Salmochelin-S4 [extracellular space]

23. Sulfate transport in via proton symport (periplasm to cytoplasm)
   H+ [periplasm] + Sulfate [periplasm] => H+ [cytosol] + Sulfate [cytosol]
   Genes: k141_48_55

24. Sulfate transport via ABC system (periplasm), EC 3.6.3.25
   ATP [cytosol] + H2O [cytosol] + Sulfate [periplasm] => ADP [cytosol] + H+ [cytosol] + Phosphate [cytosol] + Sulfate [cytosol]
   Genes: k141_16_64 or k141_92_67

25. Thiosulfate transport via ABC system (periplasm), EC 3.6.3.25
   ATP [cytosol] + H2O [cytosol] + Thiosulfate [periplasm] => ADP [cytosol] + H+ [cytosol] + Phosphate [cytosol] + Thiosulfate [cytosol]
   Genes: k141_16_64 or k141_92_67

26. Cadmium (Cd+2) ABC transporter (periplasm), EC 3.6.3.3, 3.6.3.46
   ATP [cytosol] + Cadmium [cytosol] + H2O [cytosol] => ADP [cytosol] + Cadmium [periplasm] + H+ [cytosol] + Phosphate [cytosol]
   Genes: k141_33_52 or k141_38_93

27. Cadmium (+2) transport in via permease (no H+)
   Cadmium [periplasm] => Cadmium [cytosol]
   Genes: k141_7_45

28. Cadmium (Cd+2) transport out via proton antiport (periplasm)
   Cadmium [cytosol] + H+ [periplasm] => Cadmium [periplasm] + H+ [cytosol]
   Genes: k141_38_34

29. Chloride transport out via proton antiport (2:1) (periplasm)
   2 Chloride [cytosol] + H+ [periplasm] => 2 Chloride [periplasm] + H+ [cytosol]
   Genes: k141_58_45

30. Chloride ion transport in via diffusion (periplasm)
   Chloride [periplasm] => Chloride [cytosol]
   Genes: k141_58_45

31. Cobalt (Co+2) ABC transporter (periplasm)
   ATP [cytosol] + Co2+ [cytosol] + H2O [cytosol] => ADP [cytosol] + Co2+ [periplasm] + H+ [cytosol] + Phosphate [cytosol]
   Genes: k141_33_52 or k141_38_93 or k141_58_114

32. Cobalt transport in via permease (no H+)
   Co2+ [periplasm] => Co2+ [cytosol]
   Genes: k141_32_105 or k141_7_45

33. Cobalt (Co+2) transport out via proton antiport (periplasm)
   Co2+ [cytosol] + H+ [periplasm] => Co2+ [periplasm] + H+ [cytosol]
   Genes: k141_38_34

34. Cobalt II transport via ABC system periplasm I
   ATP [cytosol] + Co2+ [periplasm] + H2O [cytosol] => ADP [cytosol] + Co2+ [cytosol] + H+ [cytosol] + Phosphate [cytosol]
   Genes: k141_38_88 or k141_58_114

35. Copper (Cu+2) ABC transporter (periplasm), EC 3.6.3.4
   ATP [cytosol] + Copper [cytosol] + H2O [cytosol] => ADP [cytosol] + Copper [periplasm] + H+ [cytosol] + Phosphate [cytosol]
   Genes: k141_33_52 or k141_38_93

36. Copper transport in via permease (no H+)
   Copper [periplasm] => Copper [cytosol]
   Genes: k141_7_45

37. Potassium ABC transporter (periplasm), EC 3.6.3.10, 3.6.3.12
   ATP [cytosol] + H2O [cytosol] + Potassium [periplasm] => ADP [cytosol] + H+ [cytosol] + Potassium [cytosol] + Phosphate [cytosol]
   Genes: (k141_33_51 and k141_33_52) or (k141_33_51 and k141_33_52 and k141_33_53) or (k141_33_51 and k141_33_52 and k141_33_55)

38. Potassium transport out via proton antiport (periplasm)
   H+ [periplasm] + Potassium [cytosol] => H+ [cytosol] + Potassium [periplasm]
   Genes: k141_16_34 or k141_42_14

39. Potassium transport in via proton symport (periplasm)
   H+ [periplasm] + Potassium [periplasm] => H+ [cytosol] + Potassium [cytosol]
   Genes: k141_15_36 or k141_84_138 or (k141_15_36 and k141_84_138)

40. Manganese (Mn+2) transport out via proton antiport (periplasm)
   H+ [periplasm] + Manganese [cytosol] => H+ [cytosol] + Manganese [periplasm]
   Genes: k141_38_34

41. Manganese transport in via permease (no H+)
   Manganese [periplasm] => Manganese [cytosol]
   Genes: k141_7_45

42. Manganese Mn2 transport via ABC system periplasm, EC 3.6.3.35
   ATP [cytosol] + H2O [cytosol] + Manganese [periplasm] => ADP [cytosol] + H+ [cytosol] + Manganese [cytosol] + Phosphate [cytosol]
   Genes: k141_34_79 or k141_60_35 or (k141_46_76 and k141_84_143) or (k141_60_35 and k141_84_143)

43. Nickle (Ni+2) ABC transporter (periplasm), EC 3.6.3.24
   ATP [cytosol] + H2O [cytosol] + Nickel [cytosol] => ADP [cytosol] + H+ [cytosol] + Nickel [periplasm] + Phosphate [cytosol]
   Genes: k141_33_52 or k141_38_93

44. Nickel (+2) transport in via permease (no H+)
   Nickel [periplasm] => Nickel [cytosol]
   Genes: k141_32_105

45. Nickle (Ni+2) transport out via proton antiport (periplasm)
   H+ [periplasm] + Nickel [cytosol] => H+ [cytosol] + Nickel [periplasm]
   Genes: k141_38_34

46. Nickel transport via ABC system (uptake, periplasm), EC 3.6.3.24
   ATP [cytosol] + H2O [cytosol] + Nickel [periplasm] => ADP [cytosol] + H+ [cytosol] + Nickel [cytosol] + Phosphate [cytosol]
   Genes: k141_58_114 or k141_60_59

47. Zinc (Zn+2) ABC transporter, efflux (periplasm), EC 3.6.3.5
   ATP [cytosol] + H2O [cytosol] + Zinc [cytosol] => ADP [cytosol] + H+ [cytosol] + Phosphate [cytosol] + Zinc [periplasm]
   Genes: k141_33_52 or k141_38_93

48. Zinc transport in via permease (no H+)
   Zinc [periplasm] => Zinc [cytosol]
   Genes: k141_7_45

49. Zinc (Zn+2) transport out via proton antiport (periplasm)
   H+ [periplasm] + Zinc [cytosol] => H+ [cytosol] + Zinc [periplasm]
   Genes: k141_38_34

50. Zinc (Zn+2) transport via ABC system (periplasm), EC 3.6.3.5
   ATP [cytosol] + H2O [cytosol] + Zinc [periplasm] => ADP [cytosol] + H+ [cytosol] + Phosphate [cytosol] + Zinc [cytosol]
   Genes: k141_34_79 or k141_60_35 or (k141_60_35 and k141_84_143)

Subsystem: Inorganic Ion Transport and Metabolism